# Cardiolipin Biosynthesis CL(8:0/12:0/19:0/22:0) (SMP0227177)

Organism: Homo sapiens
Category: Metabolite Pathway / Metabolic

## Summary
Cardiolipin (CL) is an important component of the inner mitochondrial membrane where it constitutes about 20% of the total lipid composition. It is essential for the optimal function of numerous enzymes that are involved in mitochondrial energy metabolism (Wikipedia). Cardiolipin biosynthesis occurs mainly in the mitochondria, but there also exists an alternative synthesis route for CDP-diacylglycerol that takes place in the endoplasmic reticulum. This second route may supplement this pathway. All membrane-localized enzymes are coloured dark green in the image. First, dihydroxyacetone phosphate (or glycerone phosphate) from glycolysis is used by the cytosolic enzyme glycerol-3-phosphate dehydrogenase [NAD(+)] to synthesize sn-glycerol 3-phosphate. Second, the mitochondrial outer membrane enzyme glycerol-3-phosphate acyltransferase esterifies an acyl-group to the sn-1 position of sn-glycerol 3-phosphate to form 1-acyl-sn-glycerol 3-phosphate (lysophosphatidic acid or LPA). Third, the enzyme 1-acyl-sn-glycerol-3-phosphate acyltransferase converts LPA into phosphatidic acid (PA or 1,2-diacyl-sn-glycerol 3-phosphate) by esterifying an acyl-group to the sn-2 position of the glycerol backbone. PA is then transferred to the inner mitochondrial membrane to continue cardiolipin synthesis. Fourth, magnesium-dependent phosphatidate cytidylyltransferase catalyzes the conversion of PA into CDP-diacylglycerol. Fifth, CDP-diacylglycerol--glycerol-3-phosphate 3-phosphatidyltransferase synthesizes phosphatidylglycerophosphate (PGP). Sixth, phosphatidylglycerophosphatase and protein-tyrosine phosphatase dephosphorylates PGP to form phosphatidylglycerol (PG). Last, cardiolipin synthase catalyzes the synthesis of cardiolipin by transferring a phosphatidyl group from a second CDP-diacylglycerol to PG. It requires a divalent metal cation cofactor.

## References
PMID 16678169, PMID 21173190, PMID 22409430, PMID 18238778, PMID 16460752, PMID 24549054, PMID 7772607, PMID 14702039, PMID 17974005